AGORA2 Escherichia coli P0298942 11: Nucleotide salvage pathway
Organism: Escherichia coli P0298942 11
4 reactions and 4 genes.

1. Adenine Phosphoribosyltransferase (ADPT), EC 2.4.2.7, 2.4.2.8
   Adenine + 5-Phospho-alpha-D-ribose 1-diphosphate => AMP + Diphosphate  (cytosol)
   Genes: ECP029894211_RS19975

2. Guanine Phosphoribosyltransferase (GUAPRT), EC 2.4.2.22, 2.4.2.7, 2.4.2.8
   Guanine + 5-Phospho-alpha-D-ribose 1-diphosphate => GMP + Diphosphate  (cytosol)
   Genes: ECP029894211_RS21670 or ECP029894211_RS21010

3. Hypoxanthine Phosphoribosyltransferase (Hypoxanthine) (HXPRT), EC 2.4.2.8
   Hypoxanthine + 5-Phospho-alpha-D-ribose 1-diphosphate => IMP + Diphosphate  (cytosol)
   Genes: ECP029894211_RS21670

4. uracil phosphoribosyltransferase (UPPRT), EC 2.4.2.9
   5-Phospho-alpha-D-ribose 1-diphosphate + uracil => Diphosphate + UMP  (cytosol)
   Genes: unknown gene and ECP029894211_RS09925